One subsystem of 1886.0 (lanl/friendlyNets), a genome-scale metabolic model of Streptomyces albidoflavus: 6 reactions and 7 genes.
The model file names no subsystems; reactions are grouped by the subsystem or pathway that their identifiers have in BiGG, VMH, KEGG or MetaCyc, so a group may be only a fragment of its pathway.

- Glycerophosphocholine + H2O -> Choline + H+ + Glycerol-3-phosphate in the cytosol. sn-Glycero-3-phosphocholine glycerophosphohydrolase (EC 3.1.4.2, 3.1.4.46), encoded by QXQ28734.1 or QXQ28483.1 or QXQ24129.1 or QXQ27506.1 or QXQ28892.1.
- NADP + Glycerol-3-phosphate <-> NADPH + H+ + Glycerone-phosphate in the cytosol. sn-Glycerol-3-phosphate:NADP+ 2-oxidoreductase (EC 1.1.1.94), encoded by QXQ27439.1.
- NAD + Glycerol-3-phosphate <-> NADH + H+ + Glycerone-phosphate in the cytosol. sn-Glycerol-3-phosphate:NAD+ 2-oxidoreductase (EC 1.1.1.8, 1.1.1.94), encoded by QXQ27439.1.
- FAD + H+ + Glycerol-3-phosphate <-> Glycerone-phosphate + FADH2 in the cytosol. sn-Glycerol-3-phosphate:(acceptor) 2-oxidoreductase (EC 1.1.5.3, 1.1.99.5), encoded by QXQ23887.1.
- CTP + Glycerol-3-phosphate -> PPi + CDPglycerol in the cytosol. CTP:sn-glycerol-3-phosphate cytidylyltransferase (EC 2.7.7.39), no gene assigned.
- H2O + Glycerophosphoethanolamine -> Aminoethanol + H+ + Glycerol-3-phosphate in the cytosol. sn-Glycero-3-phosphoethanolamine glycerophosphohydrolase (EC 3.1.4.2, 3.1.4.46), encoded by QXQ28734.1 or QXQ28483.1 or QXQ24129.1 or QXQ27506.1 or QXQ28892.1.

Genes: QXQ27439.1, QXQ28734.1, QXQ28483.1, QXQ24129.1, QXQ27506.1, QXQ28892.1, QXQ23887.1

Subsystem: Glycerophospholipid metabolism